3-hydroxypropanoate cycle in an organism or community that the file does not name
Subsystem of bsubtilis (hollowjellyfish0405/GEM-Analysis-gapseq-AlphaGEM-Zebrafish), a genome-scale metabolic model of an organism or community that the file does not name. It holds 8 reactions and 11 genes.

- NADP + CoA + 3-Oxopropanoate <=> H+ + NADPH + Malonyl-CoA in the cytosol. 3-oxopropanoate:NADP+ oxidoreductase (CoA-malonylating) (EC 1.2.1.18), encoded by sp_P42412_P42412. KEGG R00740; MetaNetX MNXR106663.
- 3-Hydroxypropanoyl-CoA <=> H2O + Acrylyl-CoA in the cytosol. 3-Hydroxypropionyl-CoA hydro-lyase (EC 4.2.1.17), encoded by sp_P94549_P94549 or sp_O34893_O34893. KEGG R03045; MetaNetX MNXR100691.
- NADPH + Acrylyl-CoA => NADP + Propionyl-CoA in the cytosol. propanoyl-CoA:NADP+ 2-oxidoreductase (EC 1.3.1.84), encoded by sp_O07615_O07615. KEGG R00919; MetaNetX MNXR102415.
- ATP + H2CO3 + Propionyl-CoA => Phosphate + H+ + ADP + D-methylmalonyl-CoA in the cytosol. Propanoyl-CoA:carbon-dioxide ligase (ADP-forming) (EC 6.4.1.3), encoded by sp_O31825_O31825 or sp_P54541_P54541. KEGG R01859; MetaNetX MNXR103100.
- Acetyl-CoA + carboxybiotin => Malonyl-CoA + BIOT in the cytosol. Acetyl-CoA carbon-dioxide ligase (EC 2.1.3.15), encoded by sp_C0SP93_C0SP93 and (sp_O31825_O31825 or sp_P54541_P54541) and sp_O34847_O34847.
- 4 H+ + ATP + H2CO3 + Butyryl-CoA => Phosphate + ADP + Ethylmalonyl-CoA in the cytosol. butanoyl-CoA:carbon-dioxide ligase (ADP-forming) (EC 6.4.1.3), encoded by sp_O31825_O31825 or sp_P54541_P54541. KEGG R08924; MetaNetX MNXR112415.
- ATP + H2CO3 + Holo-[carboxylase] => Phosphate + H+ + ADP + Carboxybiotin-carboxyl-carrier protein in the cytosol. biotin-carboxyl-carrier-protein:carbon-dioxide ligase (ADP-forming) (EC 6.3.4.14), encoded by sp_O34544_O34544 or sp_P49787_P49787 or sp_Q9KWU4_Q9KWU4. KEGG R04385; MetaNetX MNXR96330.
- Acetyl-CoA + Carboxybiotin-carboxyl-carrier protein => Malonyl-CoA + Holo-[carboxylase] in the cytosol. Acetyl-CoA:carbon-dioxide ligase (ADP-forming) (EC 2.1.3.15), encoded by sp_C0SP93_C0SP93 and (sp_O31825_O31825 or sp_P54541_P54541) and sp_O34847_O34847. KEGG R04386; MetaNetX MNXR95220.